Pathway: Fatty acid metabolism - Acinetobacter sp. Tol 5
KEGG pathway aciz01212
Organism: Acinetobacter sp. Tol 5 (Prokaryotes > Bacteria > other Gammaproteobacteria > Acinetobacter)
Derived from the reference map by orthology, which does not show that the pathway is active here.
Class: Pathway map

Fatty acid biosynthesis, elongation (module M00083, complete in this genome)
1) Acetyl-[acyl-carrier protein] + Malonyl-[acyl-carrier protein] => Acetoacetyl-[acp]. Acetyl-[acyl-carrier protein] + Malonyl-[acyl-carrier protein] <=> Acetoacetyl-[acp] + CO2 + Acyl-carrier protein (R04355, EC 2.3.1.41). Catalysed by 3-oxoacyl-[acyl-carrier-protein] synthase I: fabB (TOL5_07720).
2) Acetoacetyl-[acp] => (3R)-3-Hydroxybutanoyl-[acyl-carrier protein]. (3R)-3-Hydroxybutanoyl-[acyl-carrier protein] + NADP+ <=> Acetoacetyl-[acp] + NADPH + H+ (R04533, EC 1.1.1.100). Catalysed by 3-oxoacyl-[acyl-carrier protein] reductase: TOL5_17550.
3) (3R)-3-Hydroxybutanoyl-[acyl-carrier protein] => But-2-enoyl-[acyl-carrier protein]. (3R)-3-Hydroxybutanoyl-[acyl-carrier protein] <=> But-2-enoyl-[acyl-carrier protein] + H2O (R04428, EC 4.2.1.59). Catalysed by 3-hydroxyacyl-[acyl-carrier-protein] dehydratase: fabZ (TOL5_18600).
4) But-2-enoyl-[acyl-carrier protein] => Butyryl-[acp]. Butyryl-[acp] + NAD+ <=> But-2-enoyl-[acyl-carrier protein] + NADH + H+ (R04429, EC 1.3.1.9). Catalysed by enoyl-[acyl-carrier protein] reductase I: fabI (TOL5_36940). Alternatively: Butyryl-[acp] + NADP+ <=> But-2-enoyl-[acyl-carrier protein] + NADPH + H+ (R04430, EC 1.3.1.10). Catalysed by enoyl-[acyl-carrier protein] reductase I: fabI.
5) Butyryl-[acp] + Malonyl-[acyl-carrier protein] => 3-Oxohexanoyl-[acp]. Butyryl-[acp] + Malonyl-[acyl-carrier protein] <=> 3-Oxohexanoyl-[acp] + CO2 + Acyl-carrier protein (R04952, EC 2.3.1.41). Catalysed by 3-oxoacyl-[acyl-carrier-protein] synthase I: fabB.
6) 3-Oxohexanoyl-[acp] => (3R)-3-Hydroxyhexanoyl-[acyl-carrier protein]. (3R)-3-Hydroxyhexanoyl-[acyl-carrier protein] + NADP+ <=> 3-Oxohexanoyl-[acp] + NADPH + H+ (R04953, EC 1.1.1.100). Catalysed by 3-oxoacyl-[acyl-carrier protein] reductase: TOL5_17550.
7) (3R)-3-Hydroxyhexanoyl-[acyl-carrier protein] => trans-Hex-2-enoyl-[acp]. (3R)-3-Hydroxyhexanoyl-[acyl-carrier protein] <=> trans-Hex-2-enoyl-[acp] + H2O (R04954, EC 4.2.1.59). Catalysed by 3-hydroxyacyl-[acyl-carrier-protein] dehydratase: fabZ.
8) trans-Hex-2-enoyl-[acp] => Hexanoyl-[acp]. Hexanoyl-[acp] + NAD+ <=> trans-Hex-2-enoyl-[acp] + NADH + H+ (R04955, EC 1.3.1.9). Catalysed by enoyl-[acyl-carrier protein] reductase I: fabI. Alternatively: Hexanoyl-[acp] + NADP+ <=> trans-Hex-2-enoyl-[acp] + NADPH + H+ (R04956, EC 1.3.1.10). Catalysed by enoyl-[acyl-carrier protein] reductase I: fabI.
9) Hexanoyl-[acp] + Malonyl-[acyl-carrier protein] => 3-Oxooctanoyl-[acp]. Hexanoyl-[acp] + Malonyl-[acyl-carrier protein] <=> 3-Oxooctanoyl-[acp] + CO2 + Acyl-carrier protein (R04957, EC 2.3.1.41). Catalysed by 3-oxoacyl-[acyl-carrier-protein] synthase I: fabB.
10) 3-Oxooctanoyl-[acp] => (3R)-3-Hydroxyoctanoyl-[acyl-carrier protein]. (3R)-3-Hydroxyoctanoyl-[acyl-carrier protein] + NADP+ <=> 3-Oxooctanoyl-[acp] + NADPH + H+ (R04536, EC 1.1.1.100). Catalysed by 3-oxoacyl-[acyl-carrier protein] reductase: TOL5_17550.
11) (3R)-3-Hydroxyoctanoyl-[acyl-carrier protein] => trans-Oct-2-enoyl-[acp]. (3R)-3-Hydroxyoctanoyl-[acyl-carrier protein] <=> trans-Oct-2-enoyl-[acp] + H2O (R04537, EC 4.2.1.59). Catalysed by 3-hydroxyacyl-[acyl-carrier-protein] dehydratase: fabZ.
12) trans-Oct-2-enoyl-[acp] => Octanoyl-[acp]. Octanoyl-[acp] + NAD+ <=> trans-Oct-2-enoyl-[acp] + NADH + H+ (R04958, EC 1.3.1.9). Catalysed by enoyl-[acyl-carrier protein] reductase I: fabI. Alternatively: Octanoyl-[acp] + NADP+ <=> trans-Oct-2-enoyl-[acp] + NADPH + H+ (R04959, EC 1.3.1.10). Catalysed by enoyl-[acyl-carrier protein] reductase I: fabI.
13) Octanoyl-[acp] + Malonyl-[acyl-carrier protein] => 3-Oxodecanoyl-[acp]. Octanoyl-[acp] + Malonyl-[acyl-carrier protein] <=> 3-Oxodecanoyl-[acp] + CO2 + Acyl-carrier protein (R04960, EC 2.3.1.41). Catalysed by 3-oxoacyl-[acyl-carrier-protein] synthase I: fabB.
14) 3-Oxodecanoyl-[acp] => (3R)-3-Hydroxydecanoyl-[acyl-carrier protein]. (3R)-3-Hydroxydecanoyl-[acyl-carrier protein] + NADP+ <=> 3-Oxodecanoyl-[acp] + NADPH (R04534, EC 1.1.1.100). Catalysed by 3-oxoacyl-[acyl-carrier protein] reductase: TOL5_17550.
15) (3R)-3-Hydroxydecanoyl-[acyl-carrier protein] => trans-Dec-2-enoyl-[acp]. (3R)-3-Hydroxydecanoyl-[acyl-carrier protein] <=> trans-Dec-2-enoyl-[acp] + H2O (R04535, EC 4.2.1.59). Catalysed by 3-hydroxyacyl-[acyl-carrier-protein] dehydratase: fabZ.
16) trans-Dec-2-enoyl-[acp] => Decanoyl-[acp]. Decanoyl-[acp] + NAD+ <=> trans-Dec-2-enoyl-[acp] + NADH + H+ (R04961, EC 1.3.1.9). Catalysed by enoyl-[acyl-carrier protein] reductase I: fabI. Alternatively: Decanoyl-[acp] + NADP+ <=> trans-Dec-2-enoyl-[acp] + NADPH + H+ (R04962, EC 1.3.1.10). Catalysed by enoyl-[acyl-carrier protein] reductase I: fabI.
17) Decanoyl-[acp] + Malonyl-[acyl-carrier protein] => 3-Oxododecanoyl-[acp]. Decanoyl-[acp] + Malonyl-[acyl-carrier protein] <=> 3-Oxododecanoyl-[acp] + CO2 + Acyl-carrier protein (R04963, EC 2.3.1.41). Catalysed by 3-oxoacyl-[acyl-carrier-protein] synthase I: fabB.
18) 3-Oxododecanoyl-[acp] => (3R)-3-Hydroxydodecanoyl-[acyl-carrier protein]. (3R)-3-Hydroxydodecanoyl-[acyl-carrier protein] + NADP+ <=> 3-Oxododecanoyl-[acp] + NADPH + H+ (R04964, EC 1.1.1.100). Catalysed by 3-oxoacyl-[acyl-carrier protein] reductase: TOL5_17550.
19) (3R)-3-Hydroxydodecanoyl-[acyl-carrier protein] => trans-Dodec-2-enoyl-[acp]. (3R)-3-Hydroxydodecanoyl-[acyl-carrier protein] <=> trans-Dodec-2-enoyl-[acp] + H2O (R04965, EC 4.2.1.59). Catalysed by 3-hydroxyacyl-[acyl-carrier-protein] dehydratase: fabZ.
20) trans-Dodec-2-enoyl-[acp] => Dodecanoyl-[acyl-carrier protein]. Dodecanoyl-[acyl-carrier protein] + NAD+ <=> trans-Dodec-2-enoyl-[acp] + NADH + H+ (R04724, EC 1.3.1.9). Catalysed by enoyl-[acyl-carrier protein] reductase I: fabI. Alternatively: Dodecanoyl-[acyl-carrier protein] + NADP+ <=> trans-Dodec-2-enoyl-[acp] + NADPH + H+ (R04725, EC 1.3.1.10). Catalysed by enoyl-[acyl-carrier protein] reductase I: fabI.
21) Dodecanoyl-[acyl-carrier protein] + Malonyl-[acyl-carrier protein] => 3-Oxotetradecanoyl-[acp]. Dodecanoyl-[acyl-carrier protein] + Malonyl-[acyl-carrier protein] <=> 3-Oxotetradecanoyl-[acp] + CO2 + Acyl-carrier protein (R04726, EC 2.3.1.41). Catalysed by 3-oxoacyl-[acyl-carrier-protein] synthase I: fabB.
22) 3-Oxotetradecanoyl-[acp] => (3R)-3-Hydroxytetradecanoyl-[acyl-carrier protein]. (3R)-3-Hydroxytetradecanoyl-[acyl-carrier protein] + NADP+ <=> 3-Oxotetradecanoyl-[acp] + NADPH + H+ (R04566, EC 1.1.1.100). Catalysed by 3-oxoacyl-[acyl-carrier protein] reductase: TOL5_17550.
23) (3R)-3-Hydroxytetradecanoyl-[acyl-carrier protein] => trans-Tetradec-2-enoyl-[acp]. (3R)-3-Hydroxytetradecanoyl-[acyl-carrier protein] <=> trans-Tetradec-2-enoyl-[acp] + H2O (R04568, EC 4.2.1.59). Catalysed by 3-hydroxyacyl-[acyl-carrier-protein] dehydratase: fabZ.
24) trans-Tetradec-2-enoyl-[acp] => Tetradecanoyl-[acp]. Tetradecanoyl-[acp] + NAD+ <=> trans-Tetradec-2-enoyl-[acp] + NADH + H+ (R04966, EC 1.3.1.9). Catalysed by enoyl-[acyl-carrier protein] reductase I: fabI. Alternatively: Tetradecanoyl-[acp] + NADP+ <=> trans-Tetradec-2-enoyl-[acp] + NADPH + H+ (R04967, EC 1.3.1.10). Catalysed by enoyl-[acyl-carrier protein] reductase I: fabI.
25) Tetradecanoyl-[acp] + Malonyl-[acyl-carrier protein] => 3-Oxohexadecanoyl-[acp]. Tetradecanoyl-[acp] + Malonyl-[acyl-carrier protein] <=> 3-Oxohexadecanoyl-[acp] + CO2 + Acyl-carrier protein (R04968, EC 2.3.1.41). Catalysed by 3-oxoacyl-[acyl-carrier-protein] synthase I: fabB.
26) 3-Oxohexadecanoyl-[acp] => (3R)-3-Hydroxypalmitoyl-[acyl-carrier protein]. (3R)-3-Hydroxypalmitoyl-[acyl-carrier protein] + NADP+ <=> 3-Oxohexadecanoyl-[acp] + NADPH + H+ (R04543, EC 1.1.1.100). Catalysed by 3-oxoacyl-[acyl-carrier protein] reductase: TOL5_17550.
27) (3R)-3-Hydroxypalmitoyl-[acyl-carrier protein] => trans-Hexadec-2-enoyl-[acp]. (3R)-3-Hydroxypalmitoyl-[acyl-carrier protein] <=> trans-Hexadec-2-enoyl-[acp] + H2O (R04544, EC 4.2.1.59). Catalysed by 3-hydroxyacyl-[acyl-carrier-protein] dehydratase: fabZ.
28) trans-Hexadec-2-enoyl-[acp] => Hexadecanoyl-[acp]. Hexadecanoyl-[acp] + NAD+ <=> trans-Hexadec-2-enoyl-[acp] + NADH + H+ (R04969, EC 1.3.1.9). Catalysed by enoyl-[acyl-carrier protein] reductase I: fabI. Alternatively: Hexadecanoyl-[acp] + NADP+ <=> trans-Hexadec-2-enoyl-[acp] + NADPH + H+ (R04970, EC 1.3.1.10). Catalysed by enoyl-[acyl-carrier protein] reductase I: fabI.

beta-Oxidation (module M00087, complete in this genome)
1) Palmitoyl-CoA => trans-Hexadec-2-enoyl-CoA. Palmitoyl-CoA + FAD <=> trans-Hexadec-2-enoyl-CoA + FADH2 (R01279, EC 1.3.8.7, 1.3.8.8, 1.3.99.-). Catalysed by acyl-CoA dehydrogenase: ydiO_1 (TOL5_05390), ydiO_2 (TOL5_05400), ydiO_3 (TOL5_05410), acadM (TOL5_20210), TOL5_21170; long-chain-acyl-CoA dehydrogenase: ydiO_4 (TOL5_15010), ydiO_5 (TOL5_15960), ydiO_6 (TOL5_37570); acyl-CoA dehydrogenase: fadE (TOL5_12770).
2) trans-Hexadec-2-enoyl-CoA <=> (S)-3-Hydroxyhexadecanoyl-CoA. (S)-3-Hydroxyhexadecanoyl-CoA <=> trans-Hexadec-2-enoyl-CoA + H2O (R04738, EC 4.2.1.17). Catalysed by enoyl-CoA hydratase: paaF_2 (TOL5_09210), paaF_3 (TOL5_20620); 3-hydroxyacyl-CoA dehydrogenase / enoyl-CoA hydratase / 3-hydroxybutyryl-CoA epimerase: fadJ (TOL5_06130); 3-hydroxyacyl-CoA dehydrogenase / enoyl-CoA hydratase / 3-hydroxybutyryl-CoA epimerase / enoyl-CoA isomerase: fadB (TOL5_02860).
3) (S)-3-Hydroxyhexadecanoyl-CoA <=> 3-Oxopalmitoyl-CoA. (S)-3-Hydroxyhexadecanoyl-CoA + NAD+ <=> 3-Oxopalmitoyl-CoA + NADH + H+ (R04737, EC 1.1.1.35). Catalysed by 3-hydroxyacyl-CoA dehydrogenase / enoyl-CoA hydratase / 3-hydroxybutyryl-CoA epimerase: fadJ; 3-hydroxyacyl-CoA dehydrogenase / enoyl-CoA hydratase / 3-hydroxybutyryl-CoA epimerase / enoyl-CoA isomerase: fadB.
4) 3-Oxopalmitoyl-CoA <=> Tetradecanoyl-CoA + Acetyl-CoA. Tetradecanoyl-CoA + Acetyl-CoA <=> CoA + 3-Oxopalmitoyl-CoA (R03991, EC 2.3.1.16). Catalysed by acetyl-CoA acyltransferase: fadA (TOL5_02850).
5) Tetradecanoyl-CoA => trans-Tetradec-2-enoyl-CoA. Tetradecanoyl-CoA + FAD <=> trans-Tetradec-2-enoyl-CoA + FADH2 (R03990, EC 1.3.8.7, 1.3.8.8, 1.3.99.-). Catalysed by acyl-CoA dehydrogenase: ydiO_1, ydiO_2, ydiO_3, acadM, TOL5_21170; long-chain-acyl-CoA dehydrogenase: ydiO_4, ydiO_5, ydiO_6; acyl-CoA dehydrogenase: fadE.
6) trans-Tetradec-2-enoyl-CoA <=> (S)-3-Hydroxytetradecanoyl-CoA. (S)-3-Hydroxytetradecanoyl-CoA <=> trans-Tetradec-2-enoyl-CoA + H2O (R04740, EC 4.2.1.17). Catalysed by enoyl-CoA hydratase: paaF_2, paaF_3; 3-hydroxyacyl-CoA dehydrogenase / enoyl-CoA hydratase / 3-hydroxybutyryl-CoA epimerase: fadJ; 3-hydroxyacyl-CoA dehydrogenase / enoyl-CoA hydratase / 3-hydroxybutyryl-CoA epimerase / enoyl-CoA isomerase: fadB.
7) (S)-3-Hydroxytetradecanoyl-CoA <=> 3-Oxotetradecanoyl-CoA. (S)-3-Hydroxytetradecanoyl-CoA + NAD+ <=> 3-Oxotetradecanoyl-CoA + NADH (R04739, EC 1.1.1.35). Catalysed by 3-hydroxyacyl-CoA dehydrogenase / enoyl-CoA hydratase / 3-hydroxybutyryl-CoA epimerase: fadJ; 3-hydroxyacyl-CoA dehydrogenase / enoyl-CoA hydratase / 3-hydroxybutyryl-CoA epimerase / enoyl-CoA isomerase: fadB.
8) 3-Oxotetradecanoyl-CoA <=> Lauroyl-CoA + Acetyl-CoA. Lauroyl-CoA + Acetyl-CoA <=> CoA + 3-Oxotetradecanoyl-CoA (R03858, EC 2.3.1.16). Catalysed by acetyl-CoA acyltransferase: fadA.
9) Lauroyl-CoA => 2-trans-Dodecenoyl-CoA. Lauroyl-CoA + FAD <=> 2-trans-Dodecenoyl-CoA + FADH2 (R03857, EC 1.3.8.7, 1.3.8.8, 1.3.99.-). Catalysed by acyl-CoA dehydrogenase: ydiO_1, ydiO_2, ydiO_3, acadM, TOL5_21170; long-chain-acyl-CoA dehydrogenase: ydiO_4, ydiO_5, ydiO_6; acyl-CoA dehydrogenase: fadE.
10) 2-trans-Dodecenoyl-CoA <=> (S)-3-Hydroxydodecanoyl-CoA. (S)-3-Hydroxydodecanoyl-CoA <=> 2-trans-Dodecenoyl-CoA + H2O (R04170, EC 4.2.1.17). Catalysed by enoyl-CoA hydratase: paaF_2, paaF_3; 3-hydroxyacyl-CoA dehydrogenase / enoyl-CoA hydratase / 3-hydroxybutyryl-CoA epimerase: fadJ; 3-hydroxyacyl-CoA dehydrogenase / enoyl-CoA hydratase / 3-hydroxybutyryl-CoA epimerase / enoyl-CoA isomerase: fadB.
11) (S)-3-Hydroxydodecanoyl-CoA <=> 3-Oxododecanoyl-CoA. (S)-3-Hydroxydodecanoyl-CoA + NAD+ <=> 3-Oxododecanoyl-CoA + NADH + H+ (R04741, EC 1.1.1.35). Catalysed by 3-hydroxyacyl-CoA dehydrogenase / enoyl-CoA hydratase / 3-hydroxybutyryl-CoA epimerase: fadJ; 3-hydroxyacyl-CoA dehydrogenase / enoyl-CoA hydratase / 3-hydroxybutyryl-CoA epimerase / enoyl-CoA isomerase: fadB.
12) 3-Oxododecanoyl-CoA <=> Decanoyl-CoA + Acetyl-CoA. Decanoyl-CoA + Acetyl-CoA <=> CoA + 3-Oxododecanoyl-CoA (R04742, EC 2.3.1.16). Catalysed by acetyl-CoA acyltransferase: fadA.
13) Decanoyl-CoA => trans-Dec-2-enoyl-CoA. Decanoyl-CoA + FAD <=> trans-Dec-2-enoyl-CoA + FADH2 (R04754, EC 1.3.8.7, 1.3.8.8, 1.3.99.-). Catalysed by acyl-CoA dehydrogenase: ydiO_1, ydiO_2, ydiO_3, acadM, TOL5_21170; long-chain-acyl-CoA dehydrogenase: ydiO_4, ydiO_5, ydiO_6; acyl-CoA dehydrogenase: fadE.
14) trans-Dec-2-enoyl-CoA <=> (S)-Hydroxydecanoyl-CoA. (S)-Hydroxydecanoyl-CoA <=> trans-Dec-2-enoyl-CoA + H2O (R04744, EC 4.2.1.17). Catalysed by enoyl-CoA hydratase: paaF_2, paaF_3; 3-hydroxyacyl-CoA dehydrogenase / enoyl-CoA hydratase / 3-hydroxybutyryl-CoA epimerase: fadJ; 3-hydroxyacyl-CoA dehydrogenase / enoyl-CoA hydratase / 3-hydroxybutyryl-CoA epimerase / enoyl-CoA isomerase: fadB.
15) (S)-Hydroxydecanoyl-CoA <=> 3-Oxodecanoyl-CoA. Reaction R04743. No gene is listed for this step.
16) 3-Oxodecanoyl-CoA <=> Octanoyl-CoA + Acetyl-CoA. Octanoyl-CoA + Acetyl-CoA <=> CoA + 3-Oxodecanoyl-CoA (R03778, EC 2.3.1.16). Catalysed by acetyl-CoA acyltransferase: fadA.
17) Octanoyl-CoA => trans-Oct-2-enoyl-CoA. Octanoyl-CoA + FAD <=> trans-Oct-2-enoyl-CoA + FADH2 (R03777, EC 1.3.8.7, 1.3.8.8, 1.3.99.-). Catalysed by acyl-CoA dehydrogenase: ydiO_1, ydiO_2, ydiO_3, acadM, TOL5_21170; long-chain-acyl-CoA dehydrogenase: ydiO_4, ydiO_5, ydiO_6; acyl-CoA dehydrogenase: fadE.
18) trans-Oct-2-enoyl-CoA <=> (S)-3-Hydroxyoctanoyl-CoA. (S)-3-Hydroxyoctanoyl-CoA <=> trans-Oct-2-enoyl-CoA + H2O (R04746, EC 4.2.1.17). Catalysed by enoyl-CoA hydratase: paaF_2, paaF_3; 3-hydroxyacyl-CoA dehydrogenase / enoyl-CoA hydratase / 3-hydroxybutyryl-CoA epimerase: fadJ; 3-hydroxyacyl-CoA dehydrogenase / enoyl-CoA hydratase / 3-hydroxybutyryl-CoA epimerase / enoyl-CoA isomerase: fadB.
19) (S)-3-Hydroxyoctanoyl-CoA <=> 3-Oxooctanoyl-CoA. (S)-3-Hydroxyoctanoyl-CoA + NAD+ <=> 3-Oxooctanoyl-CoA + NADH + H+ (R04745, EC 1.1.1.35). Catalysed by 3-hydroxyacyl-CoA dehydrogenase / enoyl-CoA hydratase / 3-hydroxybutyryl-CoA epimerase: fadJ; 3-hydroxyacyl-CoA dehydrogenase / enoyl-CoA hydratase / 3-hydroxybutyryl-CoA epimerase / enoyl-CoA isomerase: fadB.
20) 3-Oxooctanoyl-CoA <=> Hexanoyl-CoA + Acetyl-CoA. Hexanoyl-CoA + Acetyl-CoA <=> CoA + 3-Oxooctanoyl-CoA (R04747, EC 2.3.1.16). Catalysed by acetyl-CoA acyltransferase: fadA.
21) Hexanoyl-CoA => trans-Hex-2-enoyl-CoA. Hexanoyl-CoA + FAD <=> trans-Hex-2-enoyl-CoA + FADH2 (R04751, EC 1.3.8.1, 1.3.8.7, 1.3.8.8, 1.3.99.-). Catalysed by butyryl-CoA dehydrogenase: mmgC_1 (TOL5_20610); acyl-CoA dehydrogenase: ydiO_1, ydiO_2, ydiO_3, acadM, TOL5_21170; long-chain-acyl-CoA dehydrogenase: ydiO_4, ydiO_5, ydiO_6; acyl-CoA dehydrogenase: fadE.
22) trans-Hex-2-enoyl-CoA <=> (S)-Hydroxyhexanoyl-CoA. (S)-Hydroxyhexanoyl-CoA <=> trans-Hex-2-enoyl-CoA + H2O (R04749, EC 4.2.1.17). Catalysed by enoyl-CoA hydratase: paaF_2, paaF_3; 3-hydroxyacyl-CoA dehydrogenase / enoyl-CoA hydratase / 3-hydroxybutyryl-CoA epimerase: fadJ; 3-hydroxyacyl-CoA dehydrogenase / enoyl-CoA hydratase / 3-hydroxybutyryl-CoA epimerase / enoyl-CoA isomerase: fadB.
23) (S)-Hydroxyhexanoyl-CoA <=> 3-Oxohexanoyl-CoA. (S)-Hydroxyhexanoyl-CoA + NAD+ <=> 3-Oxohexanoyl-CoA + NADH + H+ (R04748, EC 1.1.1.35). Catalysed by 3-hydroxyacyl-CoA dehydrogenase / enoyl-CoA hydratase / 3-hydroxybutyryl-CoA epimerase: fadJ; 3-hydroxyacyl-CoA dehydrogenase / enoyl-CoA hydratase / 3-hydroxybutyryl-CoA epimerase / enoyl-CoA isomerase: fadB.
24) 3-Oxohexanoyl-CoA <=> Butanoyl-CoA + Acetyl-CoA. Acetyl-CoA + Butanoyl-CoA <=> CoA + 3-Oxohexanoyl-CoA (R01177, EC 2.3.1.16, 2.3.1.9). Catalysed by acetyl-CoA C-acetyltransferase: paaJ_1 (TOL5_06120), atoB_1 (TOL5_08080), atoB_2 (TOL5_15750), fadI (TOL5_17530); acetyl-CoA acyltransferase: fadA.
25) Butanoyl-CoA <=> Crotonoyl-CoA. Butanoyl-CoA + FAD <=> FADH2 + Crotonoyl-CoA (R01175, EC 1.3.8.1, 1.3.8.7, 1.3.99.-). Catalysed by butyryl-CoA dehydrogenase: mmgC_1; acyl-CoA dehydrogenase: ydiO_1, ydiO_2, ydiO_3, acadM, TOL5_21170; acyl-CoA dehydrogenase: fadE.
26) Crotonoyl-CoA <=> (S)-3-Hydroxybutanoyl-CoA. (S)-3-Hydroxybutanoyl-CoA <=> Crotonoyl-CoA + H2O (R03026, EC 4.2.1.17). Catalysed by enoyl-CoA hydratase: paaF_2, paaF_3; 3-hydroxyacyl-CoA dehydrogenase / enoyl-CoA hydratase / 3-hydroxybutyryl-CoA epimerase: fadJ; 3-hydroxyacyl-CoA dehydrogenase / enoyl-CoA hydratase / 3-hydroxybutyryl-CoA epimerase / enoyl-CoA isomerase: fadB.
27) (S)-3-Hydroxybutanoyl-CoA <=> Acetoacetyl-CoA. (S)-3-Hydroxybutanoyl-CoA + NAD+ <=> Acetoacetyl-CoA + NADH + H+ (R01975, EC 1.1.1.35). Catalysed by 3-hydroxyacyl-CoA dehydrogenase / enoyl-CoA hydratase / 3-hydroxybutyryl-CoA epimerase: fadJ; 3-hydroxyacyl-CoA dehydrogenase / enoyl-CoA hydratase / 3-hydroxybutyryl-CoA epimerase / enoyl-CoA isomerase: fadB.
28) Acetoacetyl-CoA <=> Acetyl-CoA. 2 Acetyl-CoA <=> CoA + Acetoacetyl-CoA (R00238, EC 2.3.1.16, 2.3.1.9). Catalysed by acetyl-CoA C-acetyltransferase: paaJ_1, atoB_1, atoB_2, fadI; acetyl-CoA acyltransferase: fadA.

Further reactions
- Acetyl-CoA => Malonyl-CoA. ATP + Acetyl-CoA + HCO3- <=> ADP + Orthophosphate + Malonyl-CoA (R00742, EC 6.4.1.2). Catalysed by acetyl-CoA carboxylase, biotin carboxylase subunit: accC_2 (TOL5_18820); acetyl-CoA carboxylase carboxyl transferase subunit beta: accD (TOL5_06200); acetyl-CoA carboxylase biotin carboxyl carrier protein: accB (TOL5_18830); acetyl-CoA/propionyl-CoA/long-chain acyl-CoA carboxylase, biotin carboxylase, biotin carboxyl carrier protein: accC_1 (TOL5_04860).
- Malonyl-CoA => Malonyl-[acyl-carrier protein]. Malonyl-CoA + Acyl-carrier protein <=> CoA + Malonyl-[acyl-carrier protein] (R01626, EC 2.3.1.39). Catalysed by [acyl-carrier-protein] S-malonyltransferase: fabD (TOL5_06300).
- Hexadecanoic acid => Palmitoyl-CoA. ATP + Hexadecanoic acid + CoA <=> AMP + Palmitoyl-CoA + Diphosphate (R01280, EC 6.2.1.3). Catalysed by long-chain-fatty-acid---CoA ligase: fadD4 (TOL5_27480), fadD (TOL5_40490).
- Hexadecanoyl-[acp] => 3-Oxostearoyl-[acp]. Hexadecanoyl-[acp] + Malonyl-[acyl-carrier protein] <=> 3-Oxostearoyl-[acp] + Acyl-carrier protein + CO2 (R07762, EC 2.3.1.41). Catalysed by 3-oxoacyl-[acyl-carrier-protein] synthase I: fabB.
- 3-Oxostearoyl-[acp] => (3R)-3-Hydroxyoctadecanoyl-[acyl-carrier protein]. 3-Oxostearoyl-[acp] + NADPH + H+ <=> (3R)-3-Hydroxyoctadecanoyl-[acyl-carrier protein] + NADP+ (R07763, EC 1.1.1.100). Catalysed by 3-oxoacyl-[acyl-carrier protein] reductase: TOL5_17550.
- (3R)-3-Hydroxyoctadecanoyl-[acyl-carrier protein] => (2E)-Octadecenoyl-[acp]. (3R)-3-Hydroxyoctadecanoyl-[acyl-carrier protein] <=> (2E)-Octadecenoyl-[acp] + H2O (R07764, EC 2.3.1.-, 4.2.1.-). Catalysed by 3-hydroxyacyl-[acyl-carrier-protein] dehydratase: fabZ.
- (2E)-Octadecenoyl-[acp] => Octadecanoyl-[acyl-carrier protein]. (2E)-Octadecenoyl-[acp] + NADH + H+ <=> Octadecanoyl-[acyl-carrier protein] + NAD+ (R07765, EC 1.3.1.9). Catalysed by enoyl-[acyl-carrier protein] reductase I: fabI.
- Links Stearoyl-CoA and Oleoyl-CoA. Stearoyl-CoA + 2 Ferrocytochrome b5 + Oxygen + 2 H+ <=> Oleoyl-CoA + 2 Ferricytochrome b5 + 2 H2O (R02222, EC 1.14.19.1). Catalysed by stearoyl-CoA desaturase (Delta-9 desaturase): desC (TOL5_27300), olE1 (TOL5_36300).
- Links Stearoyl-CoA and Oleoyl-CoA. Stearoyl-CoA + NADPH + H+ + Oxygen <=> Oleoyl-CoA + NADP+ + 2 H2O (R12048, EC 1.14.19.-). Catalysed by NADPH-dependent stearoyl-CoA 9-desaturase: des6_1 (TOL5_27430), des6_2 (TOL5_41970); stearoyl-CoA 9-desaturase NADPH oxidoreductase: paaE_2 (TOL5_27440).

Modules complete in this genome
- beta-Oxidation, acyl-CoA synthesis (M00086)
- Fatty acid biosynthesis, elongation (M00083)
- beta-Oxidation (M00087)
